# De Novo Triacylglycerol Biosynthesis TG(20:3(5Z,8Z,11Z)/20:4(5Z,8Z,11Z,14Z)/20:5(5Z,8Z,11Z,14Z,17Z)) (SMP0067873, PW068883)

Organism: Mus musculus
Category: Metabolic

## Description
A triglyceride (TG, triacylglycerol, TAG, or triacylglyceride) is an ester derived from glycerol and three fatty acids. Triglycerides are the main constituents of body fat in humans and other animals, as well as vegetable fat. They are also present in the blood to enable the bidirectional transference of adipose fat and blood glucose from the liver, and are a major component of human skin oils (Wikipedia). De novo biosynthesis of triglycerides is also known as the phosphatidic acid pathway, and it is mainly associated with the liver and adipose tissue. All membrane-localized enzymes are coloured dark green in the image. First, dihydroxyacetone phosphate (or glycerone phosphate) from glycolysis is used by the cytosolic enzyme glycerol-3-phosphate dehydrogenase [NAD(+)] to synthesize sn-glycerol 3-phosphate. Second, the mitochondrial outer membrane enzyme glycerol-3-phosphate acyltransferase esterifies an acyl-group to the sn-1 position of sn-glycerol 3-phosphate to form 1-acyl-sn-glycerol 3-phosphate (lysophosphatidic acid or LPA). The next three steps are localized to the endoplasmic reticulum membrane. The enzyme 1-acyl-sn-glycerol-3-phosphate acyltransferase converts LPA into phosphatidic acid (1,2-diacyl-sn-glycerol 3-phosphate) by esterifying an acyl-group to the sn-2 position of the glycerol backbone. Next, magnesium-dependent phosphatidate phosphatase catalyzes the conversion of phosphatidic acid into diacylglycerol. Last, the enzyme diacylglycerol O-acyltransferase synthesizes triacylglycerol from diacylglycerol and a fatty acyl-CoA.

## Reactions
1. NADH + Dihydroxyacetone phosphate + Hydrogen Ion => NAD + Glycerol 3-phosphate; catalysed by Glycerol-3-phosphate dehydrogenase [NAD(+)], cytoplasmic (Gpd1)
2. Meadoyl-CoA + Glycerol 3-phosphate => Coenzyme A + LPA(20:3(5Z,8Z,11Z)/0:0); catalysed by Glycerol-3-phosphate acyltransferase 1, mitochondrial (Gpam)
3. Transport: LPA(20:3(5Z,8Z,11Z)/0:0) [Mitochondrial Outer Membrane] => LPA(20:3(5Z,8Z,11Z)/0:0) [Endoplasmic Reticulum Membrane]
4. Arachidonyl-CoA + LPA(20:3(5Z,8Z,11Z)/0:0) => Coenzyme A + PA(20:3(5Z,8Z,11Z)/20:4(5Z,8Z,11Z,14Z)); catalysed by 1-acyl-sn-glycerol-3-phosphate acyltransferase beta (Agpat2)
5. PA(20:3(5Z,8Z,11Z)/20:4(5Z,8Z,11Z,14Z)) + Water => DG(20:3(5Z,8Z,11Z)/20:4(5Z,8Z,11Z,14Z)/0:0) + Phosphate; catalysed by Phosphatidate phosphatase LPIN1 (Lpin1)
6. DG(20:3(5Z,8Z,11Z)/20:4(5Z,8Z,11Z,14Z)/0:0) + Eicosapentaenoyl-CoA => Coenzyme A + TG(20:3(5Z,8Z,11Z)/20:4(5Z,8Z,11Z,14Z)/20:5(5Z,8Z,11Z,14Z,17Z)); catalysed by Diacylglycerol O-acyltransferase 1 (Dgat1)

## Linked pathways
Glycolysis via Dihydroxyacetone phosphate

## Proteins
Diacylglycerol O-acyltransferase 1 (Dgat1, Q9Z2A7); Glycerol-3-phosphate acyltransferase 1, mitochondrial (Gpam, Q61586); Phosphatidate phosphatase LPIN1 (Lpin1, Q91ZP3); 1-acyl-sn-glycerol-3-phosphate acyltransferase beta (Agpat2, Q8K3K7); Glycerol-3-phosphate dehydrogenase [NAD(+)], cytoplasmic (Gpd1, P13707)

## Metabolites
Arachidonyl-CoA; Coenzyme A; DG(20:3(5Z,8Z,11Z)/20:4(5Z,8Z,11Z,14Z)/0:0); Dihydroxyacetone phosphate; Eicosapentaenoyl-CoA; Glycerol 3-phosphate; Hydrogen Ion; LPA(20:3(5Z,8Z,11Z)/0:0); Meadoyl-CoA; NAD; NADH; PA(20:3(5Z,8Z,11Z)/20:4(5Z,8Z,11Z,14Z)); Phosphate; TG(20:3(5Z,8Z,11Z)/20:4(5Z,8Z,11Z,14Z)/20:5(5Z,8Z,11Z,14Z,17Z)); Water